One subsystem of SRR9206068.asm1 (Gibbons-Lab/2021_microbiome_course_data), a genome-scale metabolic model of an organism or community that the file does not name: 21 reactions and 11 genes.
The model file names no subsystems; reactions are grouped by the subsystem or pathway that their identifiers have in BiGG, VMH, KEGG or MetaCyc, so a group may be only a fragment of its pathway.

1. 3R 3 Hydroxypentanoyl CoA reductase
   3-Hydroxypentoyl-CoA + NADP+ => 3 Oxopentanoyl CoA + H+ + NADPH  (cytosol)

2. 3 Oxopentanoyl CoA thiolase
   3 Oxopentanoyl CoA + CoA => Acetyl-CoA + Propanoyl-CoA  (cytosol)

3. 3 hydroxyacyl CoA dehydratase  3 hydroxyheptanoyl CoA
   H2O + Hep 2 enoyl CoA <=> 3 Hydroxyheptanoyl CoA  (cytosol)
   Genes: k141_22_54

4. 3 hydroxyacyl CoA dehydrogenase   3 oxoheptaryl CoA
   3 Hydroxyheptanoyl CoA + NAD+ => 3 oxoheptanoyl CoA + H+ + NADH  (cytosol)

5. 3 hydroxyacyl CoA dehydratase  3 hydroxy  4Z  decenyl CoA
   3 Hydroxy 4Z decenoyl CoA <=> 2 trans 4 cis decadienoyl CoA + H2O  (cytosol)
   Genes: k141_22_54

6. Linoleoyl-CoA hydrolase (18:2(9Z,12Z)), EC 3.1.2.2
   H2O + Linoleic coenzyme A => CoA + H+ + Linoleic acid (all cis C18:2) n-6  (cytosol)

7. Fatty acid  CoA ligase  tetradecenoate, EC 6.2.1.3
   ATP + CoA + Tetradecenoate (n-C14:1) => AMP + Diphosphate + Tetradecenoyl-CoA (n-C14:1CoA)  (cytosol)
   Genes: k141_32_20 or k141_40_369 or k141_41_51 or k141_43_387 or k141_43_986 or k141_49_89

8. Fatty acid  CoA ligase  hexanoate
   ATP + CoA + Hexanoate (n-C6:0) => AMP + Hexanoyl-CoA (n-C6:0CoA) + Diphosphate  (cytosol)
   Genes: k141_41_51

9. Fatty acid oxidation (n-C16:0)
   ATP + 8 CoA + 7 FAD + 7 H2O + Hexadecanoate (n-C16:0) + 7 NAD+ => 8 Acetyl-CoA + AMP + 7 FADH2 + 7 H+ + 7 NADH + Diphosphate  (cytosol)

10. Fatty acid synthase  n C140, EC 2.3.1.85
   Dodecanoate (n-C12:0) + 3 H+ + Malonyl CoA + 2 NADPH => CO2 + CoA + H2O + 2 NADP+ + Tetradecanoate (n-C14:0)  (cytosol)
   Genes: k141_10_3

11. Fatty acid oxidation (tetradecanoate)
   ATP + 7 CoA + 6 FAD + 6 H2O + 6 NAD+ + Tetradecanoate (n-C14:0) => 7 Acetyl-CoA + AMP + 6 FADH2 + 6 H+ + 6 NADH + Diphosphate  (cytosol)

12. 3 hydroxyacyl CoA dehydrogenase  3 oxo  4Z  decenyl CoA
   3 Hydroxy 4Z decenoyl CoA + NAD+ => 3 oxo 4Z decenoyl CoA + H+ + NADH  (cytosol)

13. Long-Chain-Fatty-Acid Coenzyme A Ligase
   ATP + CoA + Dodecanoate (n-C12:0) => AMP + Dodecanoyl-CoA (n-C12:0CoA) + Diphosphate  (cytosol)
   Genes: k141_32_20 or k141_40_369 or k141_41_51 or k141_43_387 or k141_49_89

14. Palmitoyl Coenzyme A Hydrolase
   H2O + Vaccenyl coenzyme A => CoA + H+ + Vaccenic acid  (cytosol)

15. Malonyl-CoA Decarboxylase cytoplasmic, EC 4.1.1.9
   H+ + Malonyl CoA => Acetyl-CoA + CO2  (cytosol)
   Genes: k141_15_367 and k141_40_89 and k141_63_59

16. Fatty acid CoA thioesterase  pentanoate
   H2O + Pentanoyl-CoA => CoA + H+ + Pentanoate  (cytosol)

17. Fatty acid  CoA ligase  pentanoate
   ATP + CoA + Pentanoate => AMP + Diphosphate + Pentanoyl-CoA  (cytosol)
   Genes: k141_41_51

18. Fatty acid CoA thioesterase  heptanoate
   H2O + Heptanoyl-COA => CoA + H+ + Heptanoate  (cytosol)

19. Acyl-CoA synthetase (7:0)
   ATP + CoA + Heptanoate => AMP + Heptanoyl-COA + Diphosphate  (cytosol)
   Genes: k141_32_20 or k141_41_51

20. Fatty acid CoA thioesterase  nonanoate
   H2O + Nonanoyl CoA => CoA + H+ + Nonanoate  (cytosol)

21. Fatty acid  CoA ligase  nonanoic acid
   ATP + CoA + Nonanoate => AMP + Nonanoyl CoA + Diphosphate  (cytosol)
   Genes: k141_41_51

Subsystem: Fatty Acid Metabolism